Transport, ABC system in an organism or community that the file does not name
Subsystem of SRR9275525.asm1 (Gibbons-Lab/2021_microbiome_course_data), a genome-scale metabolic model of an organism or community that the file does not name. It holds 6 reactions and 12 genes.
The model file names no subsystems; reactions are grouped by the subsystem or pathway that their identifiers have in BiGG, VMH, KEGG or MetaCyc, so a group may be only a fragment of its pathway.

1. GABA transport via ABC system  periplasm (4ABUTabcpp)
   4-Aminobutanoate [periplasm] + ATP [cytosol] + H2O [cytosol] => 4-Aminobutanoate [cytosol] + ADP [cytosol] + H+ [cytosol] + Phosphate [cytosol]
   Genes: k141_14_25

2. L Alaninylglutamate  LalaLglu  transport via ABC system  periplasm (ALAGLUabcpp)
   L-alanine-L-glutamate [periplasm] + ATP [cytosol] + H2O [cytosol] => L-alanine-L-glutamate [cytosol] + ADP [cytosol] + H+ [cytosol] + Phosphate [cytosol]
   Genes: (k141_17_194 and k141_17_195 and k141_33_103 and k141_33_137) or (k141_17_194 and k141_17_195 and k141_17_198 and k141_33_103 and k141_33_137)

3. Carnosine transport via ABC system  periplasm (CARNabcpp)
   ATP [cytosol] + L-Carnosine [periplasm] + H2O [cytosol] => ADP [cytosol] + L-Carnosine [cytosol] + H+ [cytosol] + Phosphate [cytosol]
   Genes: (k141_17_194 and k141_17_195 and k141_33_103 and k141_33_137) or (k141_17_194 and k141_17_195 and k141_17_198 and k141_33_103 and k141_33_137)

4. Phenylacetaldehyde transport via ABC system  periplasm (PACALtabcpp)
   ATP [cytosol] + H2O [cytosol] + Phenylacetaldehyde [periplasm] => ADP [cytosol] + H+ [cytosol] + Phenylacetaldehyde [cytosol] + Phosphate [cytosol]
   Genes: k141_21_45

5. Phenyl ethylamine transport via ABC system  periplasm (PEAtabcpp)
   ATP [cytosol] + H2O [cytosol] + Phenethylamine [periplasm] => ADP [cytosol] + H+ [cytosol] + Phenethylamine [cytosol] + Phosphate [cytosol]
   Genes: k141_21_45

6. Urea transport via ABC system (periplasm) (UREAabcpp)
   ATP [cytosol] + H2O [cytosol] + Urea [periplasm] => ADP [cytosol] + H+ [cytosol] + Phosphate [cytosol] + Urea [cytosol]
   Genes: (k141_17_242 and k141_17_243 and k141_17_245 and k141_17_246) or (k141_17_242 and k141_17_243 and k141_17_245 and k141_29_18)
   Rhea 32803, 32804; MetaNetX MNXR105155